arachidonate metabolites biosynthesis in an organism or community that the file does not name
Subsystem of output (mishakula-group/BioEMMA_article), a genome-scale metabolic model of an organism or community that the file does not name. It holds 28 reactions and 3 genes.

- H2O + Leukotriene C4 ⇌ L-Glutamate + LTD4 in the cytosol. leukotriene-C4 hydrolase (EC 2.3.2.2), encoded by GJPNBCKF_03960. KEGG R09875; MetaNetX MNXR113275.
- H+ + NADH + (5Z,13E)-11alpha-Hydroxy-9,15-dioxoprost-13-enoate → NAD + (5Z)-(15S)-11alpha-Hydroxy-9,15-dioxoprostanoate in the cytosol. (5Z)-(15S)-11alpha-hydroxy-9,15-dioxoprostanoate:NAD+ delta13-oxidoreductase (EC 1.3.1.48), encoded by GJPNBCKF_04016. KEGG R04556; MetaNetX MNXR108964.
- H+ + NADPH + (5Z,13E)-11alpha-Hydroxy-9,15-dioxoprost-13-enoate → NADP + (5Z)-(15S)-11alpha-Hydroxy-9,15-dioxoprostanoate in the cytosol. (5Z)-(15S)-11alpha-hydroxy-9,15-dioxoprostanoate:NADP+ delta13-oxidoreductase (EC 1.3.1.48), encoded by GJPNBCKF_04016. KEGG R04557; MetaNetX MNXR108965.
- H2O + Lecithin ⇌ H+ + Carboxylic acid + 2-Lysolecithin in the cytosol. Phosphatidylcholine 2-acylhydrolase (EC 3.1.1.4), encoded by GJPNBCKF_03101. KEGG R01313, R01315; MetaNetX MNXR106918.
- H2O + Plasmenylethanolamine ⇌ H+ + Carboxylic acid + 1-Alkenylglycerophosphoethanolamine in the cytosol. Plasmenylethanolamine 2-acylhydrolase (EC 3.1.1.4), encoded by GJPNBCKF_03101. KEGG R07379; MetaNetX MNXR111036.
- H2O + 1-Radyl-2-acyl-sn-glycero-3-phosphocholine ⇌ H+ + Carboxylic acid + 1-Alkyl-sn-glycero-3-phosphocholine in the cytosol. Plasmanylcholine 2-acylhydrolase (EC 3.1.1.4), encoded by GJPNBCKF_03101. MetaNetX MNXR111044.
- H2O + Plasmenylcholine ⇌ H+ + Carboxylic acid + 1-Alkenylglycerophosphocholine in the cytosol. Plasmenylcholine 2-acylhydrolase (EC 3.1.1.4), encoded by GJPNBCKF_03101. KEGG R03107; MetaNetX MNXR107951.
- H2O + Plasmenylcholine ⇌ H+ + 1-Alkenylglycerophosphocholine + Alkanate in the cytosol. Plasmenylcholine 2-acylhydrolase (EC 3.1.1.4), encoded by GJPNBCKF_03101. KEGG R03107; MetaNetX MNXR107951.
- H2O + 1,2-didodecanoyl-sn-glycerol 3-phosphate → 2 H+ + ddca + 1-dodecanoyl-sn-glycerol 3-phosphate in the cytosol. Phospholipase A2 (phosphatidate, n-C12:0) (periplasm) (EC 3.1.1.4), encoded by GJPNBCKF_03101.
- H2O + 1,2-ditetradecanoyl-sn-glycerol 3-phosphate → 2 H+ + Myristic acid + 1-tetradecanoyl-sn-glycerol 3-phosphate in the cytosol. Phospholipase A2 (phosphatidate, n-C14:0) (periplasm) (EC 3.1.1.4), encoded by GJPNBCKF_03101.
- H2O + 1,2-ditetradec-7-enoyl-sn-glycerol 3-phosphate → H+ + 1-tetradec-7-enoyl-sn-glycerol 3-phosphate + tetradecenoate in the cytosol. Phospholipase A2 (phosphatidate, n-C14:1) (periplasm) (EC 3.1.1.4), encoded by GJPNBCKF_03101.
- H2O + 1,2-dihexadecanoyl-sn-glycerol 3-phosphate → H+ + Palmitate + 1-hexadecanoyl-sn-glycerol 3-phosphate in the cytosol. Phospholipase A2 (phosphatidate, n-C16:0) (periplasm) (EC 3.1.1.4), encoded by GJPNBCKF_03101.
- H2O + 1,2-dihexadec-9-enoyl-sn-glycerol 3-phosphate → H+ + 1-hexadec-9-enoyl-sn-glycerol 3-phosphate + hexadecenoate in the cytosol. Phospholipase A2 (phosphatidate, n-C16:1) (periplasm) (EC 3.1.1.4), encoded by GJPNBCKF_03101.
- H2O + 1,2-dioctadecanoyl-sn-glycerol 3-phosphate → 2 H+ + 1-octadecanoyl-sn-glycerol 3-phosphate + ocdca in the cytosol. Phospholipase A2 (phosphatidate, n-C18:0) (periplasm) (EC 3.1.1.4), encoded by GJPNBCKF_03101.
- H2O + 1,2-dioctadec-11-enoyl-sn-glycerol 3-phosphate → H+ + 1-octadec-11-enoyl-sn-glycerol 3-phosphate + octadecenoate in the cytosol. Phospholipase A2 (phosphatidate, n-C18:1) (periplasm) (EC 3.1.1.4), encoded by GJPNBCKF_03101.
- H2O + phosphatidylethanolamine didodecanoyl → H+ + ddca + 1-Acyl-sn-glycero-3-phosphoethanolamine dodecanoyl in the cytosol. Phospholipase A2 (phosphatidylethanolamine, n-C12:0) (periplasm) (EC 3.1.1.4), encoded by GJPNBCKF_03101.
- H2O + phosphatidylethanolamine ditetradecanoyl → H+ + Myristic acid + 1-Acyl-sn-glycero-3-phosphoethanolamine tetradecanoyl in the cytosol. Phospholipase A2 (phosphatidylethanolamine, n-C14:0) (periplasm) (EC 3.1.1.4), encoded by GJPNBCKF_03101.
- H2O + phosphatidylethanolamine ditetradec-7-enoyl → H+ + tetradecenoate + 1-Acyl-sn-glycero-3-phosphoethanolamine tetradec-7-enoyl in the cytosol. Phospholipase A2 (phosphatidylethanolamine, n-C14:1) (periplasm) (EC 3.1.1.4), encoded by GJPNBCKF_03101.
- H2O + phosphatidylethanolamine dihexadecanoyl → H+ + Palmitate + 1-Acyl-sn-glycero-3-phosphoethanolamine hexadecanoyl in the cytosol. Phospholipase A2 (phosphatidylethanolamine, n-C16:0) (periplasm) (EC 3.1.1.4), encoded by GJPNBCKF_03101.
- H2O + phosphatidylethanolamine dihexadec-9enoyl → H+ + hexadecenoate + 1-Acyl-sn-glycero-3-phosphoethanolamine hexadec-9-enoyl in the cytosol. Phospholipase A2 (phosphatidylethanolamine, n-C16:1) (periplasm) (EC 3.1.1.4), encoded by GJPNBCKF_03101.
- H2O + phosphatidylethanolamine dioctadec-11-enoyl → H+ + octadecenoate + L-2-Lysophosphatidylethanolamine in the cytosol. Phospholipase A2 (phosphatidylethanolamine, n-C18:1) (periplasm) (EC 3.1.1.4), encoded by GJPNBCKF_03101.
- H2O + Phosphatidylglycerol didodecanoyl → H+ + ddca + 1-Acyl-sn-glycero-3-phosphoglycerol dodecanoyl in the cytosol. Phospholipase A2 (phosphatidylglycerol, n-C12:0) (periplasm) (EC 3.1.1.4), encoded by GJPNBCKF_03101.
- H2O + Phosphatidylglycerol ditetradecanoyl → H+ + Myristic acid + 1-Acyl-sn-glycero-3-phosphoglycerol tetradecanoyl in the cytosol. Phospholipase A2 (phosphatidylglycerol, n-C14:0) (periplasm) (EC 3.1.1.4), encoded by GJPNBCKF_03101.
- H2O + Phosphatidylglycerol ditetradec-7-enoyl → H+ + tetradecenoate + 1-Acyl-sn-glycero-3-phosphoglycerol tetradec-7-enoyl in the cytosol. Phospholipase A2 (phosphatidylglycerol, n-C14:1) (periplasm) (EC 3.1.1.4), encoded by GJPNBCKF_03101.
- H2O + Phosphatidylglycerol dihexadecanoyl → H+ + Palmitate + 1-Acyl-sn-glycero-3-phosphoglycerol hexadecanoyl in the cytosol. Phospholipase A2 (phosphatidylglycerol, n-C16:0) (periplasm) (EC 3.1.1.4), encoded by GJPNBCKF_03101.
- H2O + Phosphatidylglycerol dihexadec-9-enoyl → H+ + hexadecenoate + 1-Acyl-sn-glycero-3-phosphoglycerol hexadec-9-enoyl in the cytosol. Phospholipase A2 (phosphatidylglycerol, n-C16:1) (periplasm) (EC 3.1.1.4), encoded by GJPNBCKF_03101.
- H2O + Phosphatidylglycerol dioctadecanoyl → H+ + ocdca + 1-Acyl-sn-glycero-3-phosphoglycerol octadecanoyl in the cytosol. Phospholipase A2 (phosphatidylglycerol, n-C18:0) (periplasm) (EC 3.1.1.4), encoded by GJPNBCKF_03101.
- H2O + Phosphatidylglycerol dioctadec-11-enoyl → H+ + octadecenoate + 1-Acyl-sn-glycero-3-phosphoglycerol octadec-11-enoyl in the cytosol. Phospholipase A2 (phosphatidylglycerol, n-C18:1) (periplasm) (EC 3.1.1.4), encoded by GJPNBCKF_03101.